One subsystem of AGORA 1.03 Odoribacter splanchnicus 1651/6, DSM 20712, a genome-scale metabolic model of Odoribacter splanchnicus 1651/6, DSM 20712: 15 reactions and 15 genes.

reaction | equation | compartment | EC | gene rule | PMID
2-Deoxy-D-ribose-5-phosphate acetaldehyde-lyase | 2-deoxy-D-ribose 5-phosphate(2-) <-> acetaldehyde + Glyceraldehyde 3-phosphate | cytosol | - | 709991.5.peg.2849 | -
Transaldolase | Glyceraldehyde 3-phosphate + Sedoheptulose 7-phosphate <-> D-Erythrose 4-phosphate + D-Fructose 6-phosphate | cytosol | 2.2.1.2 | 709991.5.peg.1968 | -
Sedoheptulose 1,7-bisphosphate D-glyceraldehyde-3-phosphate-lyase | Sedoheptulose 1,7-bisphosphate <-> Dihydroxyacetone phosphate + D-Erythrose 4-phosphate | cytosol | 4.1.2, 4.1.2.13 | 709991.5.peg.3063 or 709991.5.peg.727 | -
Transketolase | D-Erythrose 4-phosphate + D-xylulose 5-phosphate(2-) <-> D-Fructose 6-phosphate + Glyceraldehyde 3-phosphate | cytosol | 2.2.1.1 | 709991.5.peg.897 | -
Transketolase | alpha-D-Ribose 5-phosphate + D-xylulose 5-phosphate(2-) <-> Glyceraldehyde 3-phosphate + Sedoheptulose 7-phosphate | cytosol | 2.2.1.1 | 709991.5.peg.897 | -
ATPSedoheptulose 7-phosphate 1-phosphotransferase | ATP + Sedoheptulose 7-phosphate -> ADP + H+ + Sedoheptulose 1,7-bisphosphate | cytosol | 2.7.1, 2.7.1.11 | 709991.5.peg.678 or 709991.5.peg.3461 or 709991.5.peg.371 | -
beta-D-Glucose-6-phosphateNADP+ 1-oxoreductase | beta-D-glucose 6-phosphate + NADP+ <-> 6-phospho-D-glucono-1,5-lactone + H+ + NADPH | cytosol | 1.1.1.363, 1.1.1.49 | 709991.5.peg.2330 | -
Glucose 6-Phosphate Dehydrogenase | D-Glucose 6-phosphate + NADP+ <-> 6-phospho-D-glucono-1,5-lactone + H+ + NADPH | cytosol | 1.1.1.363, 1.1.1.49 | 709991.5.peg.2330 | -
6-Phosphogluconolactonase | 6-phospho-D-glucono-1,5-lactone + H2O -> 6-Phospho-D-gluconate + H+ | cytosol | 3.1.1.31 | 709991.5.peg.1948 | -
Phosphogluconate Dehydrogenase | 6-Phospho-D-gluconate + NADP+ -> CO2 + NADPH + D-ribulose 5-phosphate(2-) | cytosol | 1.1.1.351, 1.1.1.44 | 709991.5.peg.2331 | -
Ribulose 5-Phosphate 3-Epimerase | D-ribulose 5-phosphate(2-) <-> D-xylulose 5-phosphate(2-) | cytosol | 5.1.3.1 | 709991.5.peg.248 | -
Ribose-5-Phosphate Isomerase | alpha-D-Ribose 5-phosphate <-> D-ribulose 5-phosphate(2-) | cytosol | 5.3.1.6 | 709991.5.peg.3028 | -
Phosphoribosylpyrophosphate Synthetase | ATP + alpha-D-Ribose 5-phosphate <-> AMP + H+ + 5-Phospho-alpha-D-ribose 1-diphosphate | cytosol | 2.7.6.1 | 709991.5.peg.2819 | -
D-Ribulokinase | ATP + D-ribulose -> ADP + H+ + D-ribulose 5-phosphate(2-) | cytosol | - | 709991.5.peg.36 | -
L-ribulokinase (L-ribulose) | ATP + L-Ribulose -> ADP + H+ + L-Ribulose 5-phosphate | cytosol | 2.7.1.16 | 709991.5.peg.36 | -

Genes: 709991.5.peg.2849, 709991.5.peg.3063, 709991.5.peg.727, 709991.5.peg.2330, 709991.5.peg.2331, 709991.5.peg.678, 709991.5.peg.3461, 709991.5.peg.371, 709991.5.peg.1948, 709991.5.peg.2819, 709991.5.peg.36, 709991.5.peg.248, 709991.5.peg.3028, 709991.5.peg.1968, 709991.5.peg.897

Subsystem: Pentose phosphate pathway